Cardiolipin Biosynthesis CL(i-13:0/19:0/i-19:0/i-24:0) (SMP0245618, PW247374)

Organism: Homo sapiens
Category: Metabolite Pathway / Metabolic

Summary:
Cardiolipin (CL) is an important component of the inner mitochondrial membrane where it constitutes about 20% of the total lipid composition. It is essential for the optimal function of numerous enzymes that are involved in mitochondrial energy metabolism (Wikipedia). Cardiolipin biosynthesis occurs mainly in the mitochondria, but there also exists an alternative synthesis route for CDP-diacylglycerol that takes place in the endoplasmic reticulum. This second route may supplement this pathway. All membrane-localized enzymes are coloured dark green in the image. First, dihydroxyacetone phosphate (or glycerone phosphate) from glycolysis is used by the cytosolic enzyme glycerol-3-phosphate dehydrogenase [NAD(+)] to synthesize sn-glycerol 3-phosphate. Second, the mitochondrial outer membrane enzyme glycerol-3-phosphate acyltransferase esterifies an acyl-group to the sn-1 position of sn-glycerol 3-phosphate to form 1-acyl-sn-glycerol 3-phosphate (lysophosphatidic acid or LPA). Third, the enzyme 1-acyl-sn-glycerol-3-phosphate acyltransferase converts LPA into phosphatidic acid (PA or 1,2-diacyl-sn-glycerol 3-phosphate) by esterifying an acyl-group to the sn-2 position of the glycerol backbone. PA is then transferred to the inner mitochondrial membrane to continue cardiolipin synthesis. Fourth, magnesium-dependent phosphatidate cytidylyltransferase catalyzes the conversion of PA into CDP-diacylglycerol. Fifth, CDP-diacylglycerol--glycerol-3-phosphate 3-phosphatidyltransferase synthesizes phosphatidylglycerophosphate (PGP). Sixth, phosphatidylglycerophosphatase and protein-tyrosine phosphatase dephosphorylates PGP to form phosphatidylglycerol (PG). Last, cardiolipin synthase catalyzes the synthesis of cardiolipin by transferring a phosphatidyl group from a second CDP-diacylglycerol to PG. It requires a divalent metal cation cofactor.

Reactions among these elements:
1. Dihydroxyacetone phosphate + NADH => Glycerol 3-phosphate + NAD; enzyme: Glycerol-3-phosphate dehydrogenase [NAD(+)], cytoplasmic (GPD1)
2. Isotridecanoyl-CoA + Glycerol 3-phosphate => Coenzyme A + LysoPA(i-13:0/0:0); enzyme: Glycerol-3-phosphate acyltransferase (GPAM)

Proteins:
Glycerol-3-phosphate dehydrogenase [NAD(+)], cytoplasmic (GPD1, P21695); 1-Acyl-sn-glycerol-3-phosphate acyltransferase epsilon (AGPAT5, Q9NUQ2); Phosphatidate cytidylyltransferase 2 (CDS2, O95674); CDP-diacylglycerol--glycerol-3-phosphate 3-phosphatidyltransferase, mitochondrial (PGS1, Q32NB8); Phosphatidylglycerophosphatase and protein-tyrosine phosphatase 1 (PTPMT1, Q8WUK0); Cardiolipin synthase (CRLS1, Q9UJA2); Glycerol-3-phosphate acyltransferase

Genes in the diagram:
GPAM

Metabolites:
CDP-DG(i-19:0/i-24:0); Coenzyme A; Cytidine monophosphate; Cytidine triphosphate; Dihydroxyacetone phosphate; Glycerol 3-phosphate; Hydrogen Ion; Isotridecanoyl-CoA; LysoPA(i-13:0/0:0); NAD; NADH; Nonadecanoyl-CoA; PG(16:0/16:0); Phosphate; Pyrophosphate; Water

References:
PMID 16678169, PMID 21173190, PMID 22409430, PMID 18238778, PMID 16460752, PMID 24549054, PMID 7772607, PMID 14702039, PMID 17974005